A KEGG organism pathway
Organism: Limnohabitans sp. TEGF004 (Prokaryotes > Bacteria > Betaproteobacteria > Limnohabitans)
Projected from a reference pathway through KEGG orthologs, so not all of it need apply to this organism.
Only part of this genome's gene assignments is listed here.

Reaction sequence 1 (genes listed for only part of it)
1) L-Glutamate => N-Acetyl-L-glutamate. Acetyl-CoA + L-Glutamate <=> CoA + N-Acetyl-L-glutamate (R00259, EC 2.3.1.1). Catalysed by amino-acid N-acetyltransferase: argA (LTEGF4_14130).
2) N-Acetyl-L-glutamate => N-Acetyl-L-glutamate 5-phosphate. ATP + N-Acetyl-L-glutamate <=> ADP + N-Acetyl-L-glutamate 5-phosphate (R02649, EC 2.7.2.8). Catalysed by acetylglutamate kinase: argB (LTEGF4_02770).
3) N-Acetyl-L-glutamate 5-phosphate => N-Acetyl-L-glutamate 5-semialdehyde. N-Acetyl-L-glutamate 5-semialdehyde + Orthophosphate + NADP+ <=> N-Acetyl-L-glutamate 5-phosphate + NADPH + H+ (R03443, EC 1.2.1.38). Catalysed by N-acetyl-gamma-glutamyl-phosphate reductase: argC2 (LTEGF4_24970).
4) N-Acetyl-L-glutamate 5-semialdehyde => N-Acetylornithine. N-Acetylornithine + 2-Oxoglutarate <=> N-Acetyl-L-glutamate 5-semialdehyde + L-Glutamate (R02283, EC 2.6.1.11). Catalysed by acetylornithine/N-succinyldiaminopimelate aminotransferase: argD1 (LTEGF4_18390).
5) N-Acetylornithine => L-Ornithine. Reaction R00669 or R02282.

Reaction sequence 2
1) Carbamoyl phosphate + L-Ornithine => L-Citrulline. Carbamoyl phosphate + L-Ornithine <=> Orthophosphate + L-Citrulline (R01398, EC 2.1.3.3). Catalysed by ornithine carbamoyltransferase: argF (LTEGF4_18400).
2) L-Citrulline + L-Aspartate => N-(L-Arginino)succinate. ATP + L-Citrulline + L-Aspartate <=> AMP + Diphosphate + N-(L-Arginino)succinate (R01954, EC 6.3.4.5). Catalysed by argininosuccinate synthase: argG (LTEGF4_06260).
3) N-(L-Arginino)succinate => L-Arginine + Fumarate. N-(L-Arginino)succinate <=> Fumarate + L-Arginine (R01086, EC 4.3.2.1). Catalysed by argininosuccinate lyase: argH (LTEGF4_20300).

Reaction sequence 3 (genes listed for only part of it)
1) Ammonia => L-Glutamine. ATP + L-Glutamate + Ammonia <=> ADP + Orthophosphate + L-Glutamine (R00253, EC 6.3.1.2). Catalysed by glutamine synthetase: glnA (LTEGF4_15940).
2) L-Glutamine => Carbamoyl phosphate. 2 ATP + L-Glutamine + HCO3- + H2O <=> 2 ADP + Orthophosphate + L-Glutamate + Carbamoyl phosphate (R00575, EC 6.3.5.5). Catalysed by carbamoyl-phosphate synthase large subunit: carB (LTEGF4_10260); carbamoyl-phosphate synthase small subunit: carA (LTEGF4_10250).
3) Carbamoyl phosphate => L-Citrulline. Reaction R01398 (argF), as in step 1 of reaction sequence 2.
4) L-Citrulline => N-(L-Arginino)succinate. Reaction R01954 (argG), as in step 2 of reaction sequence 2.
5) N-(L-Arginino)succinate => L-Arginine. Reaction R01086 (argH), as in step 3 of reaction sequence 2.
6) L-Arginine => CO2 + Ammonia. Reaction R13308.

Further reactions
  L-Glutamate <=> Ammonia. L-Glutamate + NAD+ + H2O <=> 2-Oxoglutarate + Ammonia + NADH + H+ (R00243, EC 1.4.1.3). Catalysed by glutamate dehydrogenase (NAD(P)+): gdhA (LTEGF4_05750).
  L-Glutamate <=> Ammonia. L-Glutamate + NADP+ + H2O <=> 2-Oxoglutarate + Ammonia + NADPH + H+ (R00248, EC 1.4.1.3). Catalysed by glutamate dehydrogenase (NAD(P)+): gdhA.
  L-Glutamine => Ammonia. L-Glutamine + H2O <=> L-Glutamate + Ammonia (R00256, EC 6.3.5.5). Catalysed by carbamoyl-phosphate synthase large subunit: carB; carbamoyl-phosphate synthase small subunit: carA.
  Urea => Ammonia + HCO3-. Urea + 2 H2O <=> HCO3- + 2 Ammonia (R13420, EC 3.5.1.5). Catalysed by urease subunit alpha: ureC (LTEGF4_00990); urease subunit beta: ureB (LTEGF4_00980); urease subunit gamma: ureA (LTEGF4_00960).
  2-Oxoglutarate => L-Glutamate. L-Alanine + 2-Oxoglutarate <=> Pyruvate + L-Glutamate (R00258, EC 2.6.1.2). Catalysed by alanine-synthesizing transaminase: LTEGF4_08770.

The pathway described above: Arginine biosynthesis - Limnohabitans sp. TEGF004
KEGG pathway limt00220
Class: Metabolism > Amino acid metabolism

Modules complete in this genome
  Ornithine biosynthesis, glutamate => ornithine (M00028)
  Arginine biosynthesis, ornithine => arginine (M00844)
